Skeletal Muscle ['T1(81375)'] (ACabbia/tissueModels-distance): Lysine metabolism
Organism: an organism or community that the file does not name
6 reactions and 6 genes.
The model file names no subsystems; reactions are grouped by the subsystem or pathway that their identifiers have in BiGG, VMH, KEGG or MetaCyc, so a group may be only a fragment of its pathway.

reaction | equation | compartment | EC | gene rule | PMID
2OXOADOXm: 2-Oxoadipate:lipoamde 2-oxidoreductase(decarboxylating and acceptor-succinylating) (mitochondria) | 2-oxoadipate(2-) + coenzyme A(4-) + NAD(1-) → CO2 + glutaryl-CoA(5-) + NADH(2-) | mitochondrion | 1.2.1.52, 1.2.4.2, 1.8.1.4 | HGNC:21350 and HGNC:2898 and HGNC:2911 and HGNC:8124 | -
r0525: N6-(L-1,3-Dicarboxypropyl)-L-lysine:NAD+ oxidoreductase; N6-(L-1,3-Dicarboxypropyl)-L-lysine:NAD+ oxidoreductase (L-glutamate-forming) Lysine degradation EC:1.5.1.9 | H2O + NAD(1-) + L-saccharopinate(1-) ⇌ L-allysine + L-glutamate(1-) + H+ + NADH(2-) | mitochondrion | 1.5.1.9 | HGNC:17366 | -
AASAD3m: L-aminoadipate-semialdehyde dehydrogenase (NADH), mitochondrial | L-allysine + H2O + NAD(1-) → L-2-aminoadipate(1-) + 2 H+ + NADH(2-) | mitochondrion | 1.2.1.31 | - | -
r0450: L-2-Aminoadipate:2-oxoglutarate aminotransferase Lysine biosynthesis / Lysine degradation EC:2.6.1.39 | L-2-aminoadipate(1-) + 2-oxoglutarate(2-) ⇌ 2-oxoadipate(2-) + L-glutamate(1-) | mitochondrion | 2.6.1.39 | HGNC:17929 | -
SACCD3m: saccharopine dehydrogenase (NADP, L-lysine forming), mitochondrial | 2-oxoglutarate(2-) + H+ + L-lysinium(1+) + NADPH(4-) → H2O + NADP(3-) + L-saccharopinate(1-) | mitochondrion | 1.5.1.8 | HGNC:17366 | -
SACCD4m: saccharopine dehydrogenase (NAD, L-glutamate forming), mitochondrial | H2O + NADP(3-) + L-saccharopinate(1-) → L-allysine + L-glutamate(1-) + H+ + NADPH(4-) | mitochondrion | 1.5.1.10, 1.5.1.9 | HGNC:17366 | -

Genes: HGNC:21350, HGNC:2898, HGNC:2911, HGNC:8124, HGNC:17366, HGNC:17929